Lysine metabolism in Enterococcus faecalis B1696
Subsystem of AGORA2 Enterococcus faecalis B1696, a genome-scale metabolic model of Enterococcus faecalis B1696, version 2.01. It holds 7 reactions and 6 genes.

reaction | equation | compartment | EC | gene rule | PMID
4-hydroxy-tetrahydrodipicolinate synthase | L-Aspartate 4-semialdehyde + Pyruvate <=> 4-hydroxy-tetrahydrodipicolinate + H2O + H+ | cytosol | - | 1157349.3.1131.peg | -
4-hydroxy-tetrahydrodipicolinate reductase | 4-hydroxy-tetrahydrodipicolinate + H+ + NADH <=> H2O + NAD+ + 2,3,4,5-Tetrahydrodipicolinate | cytosol | - | 1157349.3.1488.peg | -
L,L-diaminopimelate aminotransferase (irreversible) | L-glutamate + H2O + H+ + 2,3,4,5-Tetrahydrodipicolinate => LL-2,6-Diaminoheptanedioate + 2-Oxoglutarate | cytosol | - | 1157349.3.1083.peg | -
diaminopimelate epimerase | LL-2,6-Diaminoheptanedioate <=> meso-2,6-Diaminoheptanedioate | cytosol | 5.1.1.7 | S9G_RS06395 | -
Acetyl-L,L-diaminopimelate aminotransferase | 2-Oxoglutarate + N6-Acetyl-LL-2,6-diaminoheptanedioate <=> N Acetyl L 2 amino 6 oxopimelate + L-glutamate | cytosol | 2.6.1.- | 1157349.3.1084.peg | -
N-acetyl-L,L-diaminopimelate deacetylase irreversible | H2O + N6-Acetyl-LL-2,6-diaminoheptanedioate => LL-2,6-Diaminoheptanedioate + Acetate | cytosol | - | 1157349.3.446_17.peg | -
lysine decarboxylase | H+ + L-lysine => 1,5-Diaminopentane + CO2 | cytosol | 4.1.1.18 | - | -